Galactose metabolism in Fenollaria massiliensis (metagenomic species pangenome msp_1457)
Subsystem of Gut microbiome atlas model msp_1457, a genome-scale metabolic model of Fenollaria massiliensis (metagenomic species pangenome msp_1457). It holds 7 reactions.
The model file names no subsystems; reactions are grouped by the subsystem or pathway that their identifiers have in BiGG, VMH, KEGG or MetaCyc, so a group may be only a fragment of its pathway.

1. UDPglucose 4-epimerase (rxn00214), EC 5.1.3.2
   UDP-glucose ⇌ UDP-galactose  (cytosol)

2. alpha-D-Glucoside glucohydrolase (rxn00575), EC 3.2.1.20, 3.2.1.26, 3.2.1.48
   H2O + Sucrose → D-Glucose + D-Fructose  (cytosol)

3. D-Galactonate hydro-lyase (rxn02173), EC 4.2.1.6
   D-Galactonate → H2O + 2-Dehydro-3-deoxy-D-galactonate  (cytosol)

4. ATP:D-tagatose-6-phosphate 1-phosphotransferase (rxn02314), EC 2.7.1.11, 2.7.1.144, 2.7.1.145, 2.7.1.56
   ATP + D-Tagatose 6-phosphate → ADP + D-Tagatose 1,6-biphosphate  (cytosol)

5. ITP:D-Tagatose 6-phosphate 1-phosphotransferase (rxn02317), EC 2.7.1.11
   ITP + D-Tagatose 6-phosphate ⇌ IDP + D-Tagatose 1,6-biphosphate  (cytosol)

6. CTP:D-Tagatose 6-phosphate 1-phosphotransferase (rxn02315), EC 2.7.1.11
   CTP + D-Tagatose 6-phosphate → CDP + D-Tagatose 1,6-biphosphate  (cytosol)

7. UTP:D-Tagatose 6-phosphate 1-phosphotransferase (rxn02316), EC 2.7.1.11
   UTP + D-Tagatose 6-phosphate → UDP + D-Tagatose 1,6-biphosphate  (cytosol)